One subsystem of Path2Models BMID000000141877, a genome-scale metabolic model of Streptomyces avermitilis (strain ATCC 31267 / DSM 46492 / JCM 5070 / NCIMB 12804 / NRRL 8165 / MA-4680): 14 reactions and 17 genes.
The model assigns no subsystems; reactions are grouped by the KEGG pathway of their KEGG reaction, so a group may be only a fragment of its pathway. Arrows are two-way because the pipeline did not curate directions.

reaction | equation | compartment | EC | gene rule | PMID
D-glyceraldehyde-3-phosphate aldose-ketose-isomerase | glycerone phosphate ⇌ D-glyceraldehyde 3-phosphate | intracellular | 5.3.1.1 | tpiA [SAV_6298] or MetaCyc_GJU1_6379_MONOMER | -
1D-myo-inositol-3-phosphate lyase (isomerizing) | beta-D-glucose 6-phosphate(2-) ⇌ 1D-myo-inositol 3-phosphate(2-) | intracellular | 5.5.1.4 | SAVERM_RS22210 [SAV_4296] or MetaCyc_GJU1_4344_MONOMER | -
1D-myo-Inositol 3-phosphate phosphohydrolase | H2O + 1D-myo-inositol 3-phosphate(2-) ⇌ myo-inositol + phosphate | intracellular | 3.1.3.25 | SAVERM_RS12560 [SAV_2406] or SAVERM_RS02360 [SAV_372] or MetaCyc_GJU1_1949_MONOMER | -
myo-Inositol:NAD+ 2-oxidoreductase | H(+) + NADH(2-) + 2,4,6/3,5-pentahydroxycyclohexanone ⇌ myo-inositol + NAD(+) | intracellular | 1.1.1.18 | SAVERM_RS06640 [SAV_1234] or SAVERM_RS10455 [SAV_1985] or SAVERM_RS36925 [SAV_7188] | -
1D-myo-Inositol 4-phosphate phosphohydrolase | H2O + 1D-myo-inositol 4-phosphate(2-) ⇌ myo-inositol + phosphate | intracellular | 3.1.3.25 | SAVERM_RS12560 [SAV_2406] or SAVERM_RS02360 [SAV_372] | -
1D-myo-Inositol 1-phosphate phosphohydrolase | H2O + 1D-myo-inositol 1-phosphate(2-) ⇌ myo-inositol + phosphate | intracellular | 3.1.3.25 | SAVERM_RS12560 [SAV_2406] or SAVERM_RS02360 [SAV_372] or MetaCyc_GJU1_1949_MONOMER | -
3-Oxopropanoate:NAD+ oxidoreductase (decarboxylating, CoA-acetylating) | CoA + 3-oxopropanoate + NAD(+) ⇌ NADH(2-) + CO(2) + acetyl-CoA(4-) | intracellular | 1.2.1.-, 1.2.1.18, 1.2.1.27 | mmsA [SAV_5342] | -
3-Oxopropanoate:NADP+ oxidoreductase (decarboxylating, CoA-acetylating) | CO(2) + acetyl-CoA(4-) + NADPH ⇌ CoA + 3-oxopropanoate + NADP(+) | intracellular | 1.2.1.-, 1.2.1.18 | mmsA [SAV_5342] | -
D-chiro-inositol:NAD+ oxidoreductase | H(+) + NADH(2-) + 2D-2,3,5/4,6-pentahydroxycyclohexanone ⇌ 1D-chiro-inositol + NAD(+) | intracellular | 1.1.1.18, 1.1.1.n6 | SAVERM_RS06640 [SAV_1234] or SAVERM_RS10455 [SAV_1985] or SAVERM_RS36925 [SAV_7188] | -
1-Phosphatidyl-D-myo-inositol inositolphosphohydrolase | H2O + a 1-phosphatidyl-1D-myo-inositol ⇌ 1,2-diacyl-sn-glycerol + 1D-myo-inositol 1-phosphate(2-) | intracellular | 3.1.4.3, 4.6.1.13 | SAVERM_RS09065 [SAV_1715] | -
2,4,6/3,5-Pentahydroxycyclohexanone hydro-lyase | H(+) + 3D-3,5/4-trihydroxycyclohexane-1,2-dione + H2O ⇌ 2,4,6/3,5-pentahydroxycyclohexanone | intracellular | 4.2.1.44 | SAVERM_RS27550 [SAV_5337] or SAVERM_RS36745 [SAV_7154] | -
3D-(3,5/4)-Trihydroxycyclohexane-1,2-dione acylhydrolase (decyclizing) | H(+) + 3D-3,5/4-trihydroxycyclohexane-1,2-dione + H2O ⇌ H(+) + 5-deoxy-D-glucuronate | intracellular | 3.7.1.-, 3.7.1.n2 | iolD [SAV_5341] or iolD [SAV_7147] | -
5-Deoxy-glucuranate isomerase | 5-dehydro-2-deoxy-D-gluconate ⇌ 5-deoxy-D-glucuronate | intracellular | 5.3.1.-, 5.3.1.n1 | iolB [SAV_5340] or iolB [SAV_7148] | -
ATP:5-dehydro-2-deoxy-D-gluconate 6-phosphotransferase | H(+) + 6-phosphonato-5-dehydro-2-deoxy-D-gluconate(3-) + ADP ⇌ 5-dehydro-2-deoxy-D-gluconate + ATP | intracellular | 2.7.1.92 | iolC [SAV_5338] or iolC [SAV_7150] | -

Subsystem: Inositol phosphate metabolism